One subsystem of AGORA2 Staphylococcus aureus subsp aureus WW2703 97, a genome-scale metabolic model of Staphylococcus aureus subsp aureus WW2703 97, version 2.01: 22 reactions and 27 genes.

- Aminoacetaldehyde + H2O + NAD+ <-> Glycine + 2 H+ + NADH in the cytosol. aldehyde dehydrogenase (aminoacetaldehyde, nad[c]) (EC 1.2.1.3), encoded by SAYG_RS16180 or SAYG_RS15245.
- (R)-Acetoin + NAD+ -> Diacetyl + H+ + NADH in the cytosol. acetoin dehydrogenase (EC 1.1.1.5), encoded by SAYG_RS19465.
- CO2 + NADH + Succinyl-CoA -> 2-Oxoglutarate + CoA + NAD+ in the cytosol. 2-Oxogluterate synthase (EC 1.2.4.2, 1.8.1.4, 2.3.1.61), encoded by SAYG_RS12655 or SAYG_RS12650.
- D-Glyceraldehyde + H+ + NADH <-> Glycerol + NAD+ in the cytosol. alcohol dehydrogenase (glycerol) (EC 1.1.1.1), encoded by SAYG_RS08915 or SAYG_RS20205 or SAYG_RS06740.
- glycerone + Phosphoenolpyruvate -> Dihydroxyacetone phosphate + Pyruvate in the cytosol. Dihydroxyacetone phosphotransferase (EC 2.7.1.121), encoded by SAYG_RS09220 or SAYG_RS09220 or SAYG_RS09215 or SAYG_RS09210.
- D-lactate + NAD+ <-> H+ + NADH + Pyruvate in the cytosol. D-Lactate Dehydrogenase (EC 1.1.1.28), encoded by SAYG_RS18100 or SAYG_RS18270.
- CoA + Pyruvate -> Acetyl-CoA + Formate in the cytosol. pyruvate formate lyase (EC 2.3.1.54), encoded by SAYG_RS07080 or SAYG_RS07085.
- Acetaldehyde + CoA + NAD+ <-> Acetyl-CoA + H+ + NADH in the cytosol. acetaldehyde dehydrogenase (acetylating) (EC 1.2.1.10), encoded by SAYG_RS06740.
- Acetyl-CoA + Carboxybiotin-carboxyl-carrier protein -> Holocarboxylase (biotin covalent bound to Lys residue of apoC) + Malonyl-CoA in the cytosol. Acetyl-CoA:carbon-dioxide ligase (ADP-forming) (EC 6.4.1.2), encoded by SAYG_RS13990 and SAYG_RS13995.
- Acetyl-CoA + phosphate <-> Acetyl phosphate + CoA in the cytosol. phosphotransacetylase (EC 2.3.1.8), encoded by SAYG_RS08830.
- Acetate + ATP <-> Acetyl phosphate + ADP in the cytosol. acetate kinase (EC 2.7.2.1), encoded by SAYG_RS14045.
- Acetyl phosphate + H2O -> Acetate + H+ + phosphate in the cytosol. acylphosphatase (2) (EC 3.6.1.7), encoded by SAYG_RS12610.
- H2O + Pyruvate + Ubiquinone-8 -> Acetate + CO2 + Ubiquinol-8 in the cytosol. pyruvate oxidase (EC 1.2.2.2), encoded by SAYG_RS18165 or SAYG_RS18165.
- H+ + Pyruvate -> Acetaldehyde + CO2 in the cytosol. pyruvate decarboxylase (EC 4.1.1.1), encoded by SAYG_RS06940.
- H2O + (R)-S-lactoylglutathionate(1-) -> Reduced glutathione + H+ + D-lactate in the cytosol. Hydroxyacylglutathione Hydrolase (EC 3.1.2.6), encoded by SAYG_RS13280.
- 2 Ferricytochrome c + D-lactate -> 2 Ferrocytochrome C + 2 H+ + Pyruvate in the cytosol. D-Lactate dehydrogenase irreversible (EC 1.1.2.4, 1.1.2.5), encoded by SAYG_RS18270 or SAYG_RS18100.
- D-lactate + Ubiquinone-8 -> Pyruvate + Ubiquinol-8 in the cytosol. D-lactate dehydrogenase (EC 1.1.2.4), encoded by SAYG_RS18100 or SAYG_RS18270.
- H2O + (S)-lactaldehyde + NAD+ -> 2 H+ + L-lactate + NADH in the cytosol. Lactaldehyde Dehydrogenase (EC 1.2.1.22), encoded by SAYG_RS06835.
- 2 Ferricytochrome c + L-lactate -> 2 Ferrocytochrome C + 2 H+ + Pyruvate in the cytosol. L-Lactate dehydrogenase, irreversible, encoded by SAYG_RS18470 or SAYG_RS07165.
- L-lactate + Ubiquinone-8 -> Pyruvate + Ubiquinol-8 in the cytosol. L-Lactate dehydrogenase (ubiquinone) (EC 1.1.2.3), encoded by SAYG_RS18470 or SAYG_RS07165.
- L-lactate + Menaquinone 8 -> Menaquinol 8 + Pyruvate in the cytosol. L-Lactate dehydrogenase (menaquinone) (EC 1.1.2.3), encoded by SAYG_RS07165 or SAYG_RS18470.
- L-malate + NADP+ -> CO2 + NADPH + Pyruvate in the cytosol. Malic Enzyme (NADP) (EC 1.1.1.40), encoded by SAYG_RS14000.

Subsystem: Pyruvate metabolism